Latilactobacillus_curvatus_ELA204098__testmultiplegenomes.RAST.fbamodel (TheMEMOLab/SalmonMicrobialGenomeAtlas_SMGA): Starch and sucrose metabolism
Organism: Latilactobacillus curvatus
5 reactions and 6 genes.
The model file names no subsystems; reactions are grouped by the subsystem or pathway that their identifiers have in BiGG, VMH, KEGG or MetaCyc, so a group may be only a fragment of its pathway.

- Phosphate + TRHL ⇌ D-Glucose + beta-D-Glucose 1-phosphate in the cytosol_0. alpha,alpha-Trehalose:orthophosphate beta-D-glucosyltransferase (EC 2.4.1.64), encoded by Latilactobacillus_curvatus_ELA204098__testmultiplegenomes.RAST.CDS.1504.
- Phosphate + Maltose ⇌ D-Glucose + beta-D-Glucose 1-phosphate in the cytosol_0. Maltose phosphate 1 beta D glucosyltransferase (EC 2.4.1.8), encoded by Latilactobacillus_curvatus_ELA204098__testmultiplegenomes.RAST.CDS.1504.
- H2O + Trehalose 6-phosphate ⇌ D-Glucose + D-glucose-6-phosphate in the cytosol_0. alpha,alpha-Trehalose-6-phosphate phosphoglucohydrolase (EC 3.2.1.122, 3.2.1.93), encoded by Latilactobacillus_curvatus_ELA204098__testmultiplegenomes.RAST.CDS.661.
- beta-D-Glucose 1-phosphate ⇌ beta-D-Glucose 6-phosphate in the cytosol_0. beta-D-Glucose 1-phosphate 1,6-phosphomutase (EC 5.4.2.6), encoded by Latilactobacillus_curvatus_ELA204098__testmultiplegenomes.RAST.CDS.1505.
- H2O + CELB → 2 D-Glucose in the cytosol_0. cellobiose glucohydrolase (EC 3.2.1.21, 3.2.1.74), encoded by Latilactobacillus_curvatus_ELA204098__testmultiplegenomes.RAST.CDS.632 or Latilactobacillus_curvatus_ELA204098__testmultiplegenomes.RAST.CDS.377 or Latilactobacillus_curvatus_ELA204098__testmultiplegenomes.RAST.CDS.376.